Shewanella_baltica_A7_bc53_testmultiplegenomes (TheMEMOLab/SalmonMicrobialGenomeAtlas_SMGA): Glycerophospholipid metabolism
Organism: Shewanella baltica
5 reactions and 5 genes.
The model file names no subsystems; reactions are grouped by the subsystem or pathway that their identifiers have in BiGG, VMH, KEGG or MetaCyc, so a group may be only a fragment of its pathway.

1. sn Glycero 3 phosphocholine glycerophosphohydrolase, EC 3.1.4.2, 3.1.4.46
   H2O + Sn-Glycero-3-phosphocholine -> H+ + Glycerol 3-phosphate + Choline  (cytosol)
   Genes: Shewanella_baltica_A7_bc53__testmultiplegenomes.RAST.CDS.100 or Shewanella_baltica_A7_bc53__testmultiplegenomes.RAST.CDS.775 or Shewanella_baltica_A7_bc53__testmultiplegenomes.RAST.CDS.623

2. sn Glycerol 3 phosphate NAD plus 2 oxidoreductase, EC 1.1.1.8, 1.1.1.94
   NAD+ + Glycerol 3-phosphate <-> H+ + NADH + Dihydroxyacetone phosphate  (cytosol)
   Genes: Shewanella_baltica_A7_bc53__testmultiplegenomes.RAST.CDS.55

3. sn Glycerol 3 phosphate NADP plus 2 oxidoreductase, EC 1.1.1.94
   NADP+ + Glycerol 3-phosphate <-> H+ + NADPH + Dihydroxyacetone phosphate  (cytosol)
   Genes: Shewanella_baltica_A7_bc53__testmultiplegenomes.RAST.CDS.55

4. sn Glycerol 3 phosphate acceptor 2 oxidoreductase, EC 1.1.5.3, 1.1.99.5
   H+ + FAD + Glycerol 3-phosphate <-> FADH2 + Dihydroxyacetone phosphate  (cytosol)
   Genes: Shewanella_baltica_A7_bc53__testmultiplegenomes.RAST.CDS.943

5. sn Glycero 3 phosphoethanolamine glycerophosphohydrolase, EC 3.1.4.2, 3.1.4.46
   H2O + Sn-Glycero-3-phosphoethanolamine -> H+ + Glycerol 3-phosphate + Ethanolamine  (cytosol)
   Genes: Shewanella_baltica_A7_bc53__testmultiplegenomes.RAST.CDS.775 or Shewanella_baltica_A7_bc53__testmultiplegenomes.RAST.CDS.100 or Shewanella_baltica_A7_bc53__testmultiplegenomes.RAST.CDS.623